phospholipid biosynthesis (CL(18:1(9Z)/18:1(9Z)/17:0cycw7c/16:0)) (PW001672)

Organism: Escherichia coli K-12 MG1655
Source: ECMDB

Reactions of these enzymes among the pathway's metabolites
1. Dihydroxyacetone phosphate + Hydrogen Ion + NADPH => NADP + Glycerol 3-phosphate; enzyme: Glycerol-3-phosphate dehydrogenase [NAD(P)+] (gpsA)
2. DG(19:1(9Z)/18:1(9Z)/0:0) + Hydrogen Ion + Cytidine triphosphate => Pyrophosphate + CDP-DG(19:1(9Z)/18:1(9Z)); enzyme: Phosphatidate cytidylyltransferase (cdsA)
3. CDP-DG(19:1(9Z)/18:1(9Z)) + Glycerol 3-phosphate => Hydrogen Ion + Cytidine monophosphate + PGP(18:1(9Z)/18:1(9Z)); enzyme: CDP-diacylglycerol--glycerol-3-phosphate 3-phosphatidyltransferase (pgsA)
4. PGP(18:1(9Z)/18:1(9Z)) + Water => Phosphate + PG(18:1(9Z)/18:1(9Z)); enzyme: Phosphatidylglycerophosphatase A (pgpA), Phosphatidylglycerophosphatase B (pgpB)
5. CDP-DG(19:1(9Z)/18:1(9Z)) + L-Serine => PS(17:0/16:0) + Cytidine monophosphate + Hydrogen Ion; enzyme: CDP-diacylglycerol--serine O-phosphatidyltransferase (pssA)
6. PS(17:0/16:0) + Hydrogen Ion => PE(17:0/16:0) + Carbon dioxide; enzyme: Phosphatidylserine decarboxylase proenzyme (psd)

Proteins
1-acyl-sn-glycerol-3-phosphate acyltransferase (plsC, b3018, P26647); Acyl carrier protein (acpP, b1094, P0A6A8); CDP-diacylglycerol--glycerol-3-phosphate 3-phosphatidyltransferase (pgsA, b1912, P0ABF8); CDP-diacylglycerol--serine O-phosphatidyltransferase (pssA, b2585, P23830); Cardiolipin synthase C (clsC, b1046, P75919); Glycerol-3-phosphate acyltransferase (plsB, b4041, P0A7A7); Glycerol-3-phosphate dehydrogenase [NAD(P)+] (gpsA, b3608, P0A6S7); Phosphatidate cytidylyltransferase (cdsA, b0175, P0ABG1); Phosphatidylglycerophosphatase A (pgpA, b0418, P18200); Phosphatidylglycerophosphatase B (pgpB, b1278, P0A924); Phosphatidylserine decarboxylase proenzyme (psd, b4160, P0A8K1)

Metabolites
CDP-DG(19:1(9Z)/18:1(9Z)); CL(18:1(9Z)/18:1(9Z)/17:0cycw7c/16:0); Carbon dioxide; Coenzyme A; Cytidine monophosphate; Cytidine triphosphate; DG(19:1(9Z)/18:1(9Z)/0:0); Dihydroxyacetone phosphate; Ethanolamine; Glycerol 3-phosphate; Hydrogen ion; L-Serine; LPA(18:1(9Z)/0:0); NADP; NADPH; Octadecenoyl-CoA (N-C18:1CoA); PE(15:0/17:0cycw7c); PE(17:0/16:0); PG(18:1(9Z)/18:1(9Z)); PGP(18:1(9Z)/18:1(9Z)); PS(17:0/16:0); Phosphate; Pyrophosphate; Stearoyl-CoA; Water